Pyruvate metabolism in Bacteroides xylanisolvens SD CC 2a
Subsystem of Bacteroides ovatus SD CC 2a (cgj-tang/MAMBO_MCMC_run), a genome-scale metabolic model of Bacteroides xylanisolvens SD CC 2a. It holds 10 reactions and 17 genes.
The model file names no subsystems; reactions are grouped by the subsystem or pathway that their identifiers have in BiGG, VMH, KEGG or MetaCyc, so a group may be only a fragment of its pathway.

1. acetate kinase (ACKr), EC 2.7.2.1
   acetate + ATP <=> Acetyl phosphate + ADP  (cytosol)
   Genes: 0000000.0.peg.2054

2. phosphotransacetylase (PTAr), EC 2.3.1.8
   Acetyl-CoA + hydrogenphosphate <=> Acetyl phosphate + Coenzyme A  (cytosol)
   Genes: 0000000.0.peg.2053

3. acetyl-CoA synthetase (ACS), EC 6.2.1.1
   acetate + ATP + Coenzyme A => Acetyl-CoA + AMP + Diphosphate  (cytosol)
   Genes: 702444.3.peg.4415

4. Acetyl-CoA:carbon-dioxide ligase (ADP-forming) (ACCOACL), EC 6.4.1.2
   Acetyl-CoA + Carboxybiotin-carboxyl-carrier protein => Holocarboxylase (biotin covalent bound to Lys residue of apoC) + Malonyl-CoA  (cytosol)
   Genes: (0000000.0.peg.2436 and 0000000.0.peg.3726) or (0000000.0.peg.2436 and 0000000.0.peg.3726)

5. Pyruvate-flavodoxin oxidoreductase (EC 1.2.7.-) (POR4), EC 1.2.7.1
   Acetyl-CoA + carbon dioxide + Reduced ferredoxin <=> Coenzyme A + Oxidized ferredoxin + proton + pyruvate  (cytosol)
   Genes: 0000000.0.peg.288

6. D-lactate dehydrogenase (LDH_D), EC 1.1.1.28
   (R)-lactate + Nicotinamide adenine dinucleotide <=> proton + Nicotinamide adenine dinucleotide - reduced + pyruvate  (cytosol)
   Genes: 0000000.0.peg.2124

7. pyruvate formate lyase (PFL), EC 2.3.1.54
   Coenzyme A + pyruvate => Acetyl-CoA + Formate  (cytosol)
   Genes: 0000000.0.peg.1162 or (0000000.0.peg.4235 and 0000000.0.peg.4236 and 0000000.0.peg.4237)

8. alcohol dehydrogenase (ethanol) (ALCD2x), EC 1.1.1.1
   ethanol + Nicotinamide adenine dinucleotide <=> acetaldehyde + proton + Nicotinamide adenine dinucleotide - reduced  (cytosol)
   Genes: 0000000.0.peg.1658 or 0000000.0.peg.3826

9. D-Lactate dehydrogenase irreversible (D_LACD), EC 1.1.2.4, 1.1.2.5
   2 Ferricytochrome c + (R)-lactate => 2 Ferrocytochrome C + 2 proton + pyruvate  (cytosol)
   Genes: 0000000.0.peg.2124

10. oxaloacetate decarboxylase (OAADC), EC 1.1.1.38, 1.1.1.40, 4.1.1.3
   proton + Oxaloacetate => carbon dioxide + pyruvate  (cytosol)
   Genes: (0000000.0.peg.1807 and 0000000.0.peg.1808 and 0000000.0.peg.1809) or 0000000.0.peg.1829

Genes: 0000000.0.peg.2436, 0000000.0.peg.3726, 0000000.0.peg.2054, 702444.3.peg.4415, 0000000.0.peg.1658, 0000000.0.peg.3826, 0000000.0.peg.2124, 0000000.0.peg.1807, 0000000.0.peg.1808, 0000000.0.peg.1809, 0000000.0.peg.1829, 0000000.0.peg.1162, 0000000.0.peg.4235, 0000000.0.peg.4236, 0000000.0.peg.4237, 0000000.0.peg.288, 0000000.0.peg.2053